Propanoate metabolism in Butyricimonas synergistica 2 (metagenomic species pangenome msp_0151)
Subsystem of Gut microbiome atlas model msp_0151, a genome-scale metabolic model of Butyricimonas synergistica 2 (metagenomic species pangenome msp_0151). It holds 8 reactions.
The model file names no subsystems; reactions are grouped by the subsystem or pathway that their identifiers have in BiGG, VMH, KEGG or MetaCyc, so a group may be only a fragment of its pathway.

1. (2S,3R)-3-Hydroxybutane-1,2,3-tricarboxylate pyruvate-lyase (rxn00289), EC 4.1.3.30
   Methylisocitrate → Pyruvate + Succinate  (cytosol)

2. Acetoacetyl-CoA:acetate CoA-transferase (rxn00990), EC 2.8.3.8
   Acetate + Acetoacetyl-CoA ⇌ Acetyl-CoA + Acetoacetate  (cytosol)

3. Propane-1,2-diol:NAD+ oxidoreductase (rxn01615), EC 1.1.1.77
   NADH + H+ + L-Lactaldehyde → NAD + 1,2-Propanediol  (cytosol)

4. aldose reductase (methylglyoxal) (rxn01832), EC 1.1.1.-
   NADPH + H+ + 2-Oxopropanal → NADP + Acetol  (cytosol)

5. Acetyl-CoA:formate C-acetyltransferase (rxn04794), EC 2.3.1.54
   CoA + 2-Oxobutyrate → Formate + Propionyl-CoA  (cytosol)

6. acetyl-CoA:phosphate acetyltransferase (rxn00670), EC 2.3.1.8
   Phosphate + H+ + Propionyl-CoA ⇌ CoA + Propionyl phosphate  (cytosol)

7. ATP:acetate phosphotransferase (rxn00985), EC 2.7.2.1, 2.7.2.15
   ADP + Propionyl phosphate → ATP + H+ + Propionate  (cytosol)

8. Propanoyl-CoA:(acceptor) 2,3-oxidoreductase (rxn06691), EC 1.3.99.3
   Propionyl-CoA + Electron-transferring flavoprotein ⇌ Acrylyl-CoA + Reduced electron-transferring flavoprotein  (cytosol)